KBase model GCF_000007925.1: Nicotinate and nicotinamide metabolism
Organism: Prochlorococcus marinus subsp. marinus str. CCMP1375
9 reactions and 10 genes.
The model file names no subsystems; reactions are grouped by the subsystem or pathway that their identifiers have in BiGG, VMH, KEGG or MetaCyc, so a group may be only a fragment of its pathway.

- NAD + NADPH <-> NADH + NADP in the cytosol. NADPH:NAD+ oxidoreductase (B-specific) (EC 1.6.1.1, 1.6.1.2, 1.6.1.3), encoded by (Pro_1240 and Pro_1241) or Pro_1239.
- ATP + NAD <-> NADP + ADP + H+ in the cytosol. ATP:NAD+ 2'-phosphotransferase (EC 2.7.1.23), encoded by Pro_0180 and Pro_1343.
- O2 + L-Aspartate -> H2O2 + H+ + Iminoaspartate in the cytosol. L-aspartate:oxygen oxidoreductase (EC 1.4.3.16), encoded by Pro_0119.
- Glycerone-phosphate + Iminoaspartate -> 2 H2O + Phosphate + Quinolinate in the cytosol. glycerone phosphate:iminosuccinate alkyltransferase (cyclizing) (EC 2.5.1.72), encoded by Pro_1013.
- H+ + PRPP + Quinolinate -> CO2 + PPi + Nicotinate ribonucleotide in the cytosol. Nicotinate-nucleotide:pyrophosphate phosphoribosyltransferase (carboxylating) (EC 2.4.2.19), encoded by Pro_0213.
- ATP + Nicotinate ribonucleotide <-> PPi + Deamido-NAD in the cytosol. ATP:nicotinamide-nucleotide adenylyltransferase (EC 2.7.7.1, 2.7.7.18), encoded by Pro_1598.
- H2O + ATP + L-Glutamine + Deamido-NAD -> NAD + PPi + AMP + L-Glutamate + 2 H+ in the cytosol. Deamido-NAD+:L-glutamine amido-ligase (AMP-forming) (EC 6.3.5.1), encoded by Pro_1599.
- ATP + NH3 + Deamido-NAD -> NAD + PPi + AMP + 2 H+ in the cytosol. deamido-NAD+:ammonia ligase (AMP-forming) (EC 6.3.1.5, 6.3.5.1), encoded by Pro_1599.
- PRPP + Niacin -> PPi + Nicotinate ribonucleotide in the cytosol. Nicotinate D-ribonucleotide:diphosphate phosphoribosyltransferase (EC 2.4.2.11), no gene assigned.